AGORA2 Escherichia coli O121 H19 str MT 2: Glycerophospholipid metabolism (part 2 of 2)
Organism: Escherichia coli O121 H19 str MT 2
190 reactions and 30 genes.

99. anteisoheptadecanoyl-Phosphatidylglycerophosphate phosphohydrolase, EC 3.1.3.27
   H2O + Phosphatidylglycerophosphate (14-methyl-hexadecanoyl, anteiso-C17) => Phosphatidylglycerol (14-methyl-hexadecanoyl, anteiso-C17) + phosphate  (cytosol)
   Genes: KES_RS0101115 or KES_RS0111275
   MetaNetX MNXR28723

100. anteisoheptadecanoyl-CDPdiacylglycerol-serine O-phosphatidyltransferase, EC 2.7.8.8
   CDP-1,2-dianteisoheptadecanoylglycerol (14-methyl-hexadecanoyl, anteiso-C17) + L-serine => CMP + H+ + Phosphatidylserine (14-methyl-hexadecanoyl, anteiso-C17)  (cytosol)
   Genes: KES_RS0109535
   MetaNetX MNXR28684

101. anteisoheptadecanoyl-phosphatidylserine decarboxylase, EC 4.1.1.65
   H+ + Phosphatidylserine (14-methyl-hexadecanoyl, anteiso-C17) => CO2 + Phosphatidylethanolamine (14-methyl-hexadecanoyl, anteiso-C17)  (cytosol)
   Genes: KES_RS0122635
   MetaNetX MNXR28690

102. isotetradecanoyl-glycerol-3-phosphate O-acyltransferase, EC 2.3.1.15
   Glycerol 3-phosphate + H+ + fa1coa,Iso-C14:0 CoA Isotetradecanoyl-CoA => 1-isotetradecanoyl-sn-glycerol 3-phosphate (12-methyl-tridecanoyl, iso-C14) + CoA  (cytosol)
   Genes: KES_RS0117295 or (KES_RS0119365 and KES_RS0120165)
   MetaNetX MNXR28664

103. isotetradecanoyl-1-acylglycerol-3-phosphate O-acyltransferase, EC 2.3.1.51
   1-isotetradecanoyl-sn-glycerol 3-phosphate (12-methyl-tridecanoyl, iso-C14) + fa1coa,Iso-C14:0 CoA Isotetradecanoyl-CoA => CoA + H+ + 1,2-diisotetradecanoyl-sn-glycerol 3-phosphate (12-methyl-tridecanoyl, iso-C14)  (cytosol)
   Genes: KES_RS0119160
   MetaNetX MNXR28673

104. isotetradecanoyl-phosphatidate cytidylyltransferase, EC 2.7.7.41
   CTP + H+ + 1,2-diisotetradecanoyl-sn-glycerol 3-phosphate (12-methyl-tridecanoyl, iso-C14) => CDP-1,2-diisotetradecanoylglycerol (12-methyl-tridecanoyl, iso-C14) + Diphosphate  (cytosol)
   Genes: KES_RS0114030 or KES_RS0105190
   MetaNetX MNXR80503

105. isotetradecanoyl-CDPdiacylglycerolsn-glycerol-3-phosphate 3-phosphatidyltransferase, EC 2.7.8.5
   CDP-1,2-diisotetradecanoylglycerol (12-methyl-tridecanoyl, iso-C14) + Glycerol 3-phosphate => CMP + H+ + Phosphatidylglycerophosphate (12-methyltridecanoyl, iso-C14)  (cytosol)
   Genes: KES_RS0107810 or KES_RS0114035
   MetaNetX MNXR28718

106. isotetradecanoyl-Phosphatidylglycerophosphate phosphohydrolase, EC 3.1.3.27
   H2O + Phosphatidylglycerophosphate (12-methyltridecanoyl, iso-C14) => Phosphatidylglycerol (12-methyltridecanoyl, iso-C14) + phosphate  (cytosol)
   Genes: KES_RS0101115 or KES_RS0111275
   MetaNetX MNXR28724

107. isotetradecanoyl-CDPdiacylglycerol-serine O-phosphatidyltransferase, EC 2.7.8.8
   CDP-1,2-diisotetradecanoylglycerol (12-methyl-tridecanoyl, iso-C14) + L-serine => CMP + H+ + Phosphatidylserine (12-methyl-tridecanoyl, iso-C14)  (cytosol)
   Genes: KES_RS0109535
   MetaNetX MNXR28685

108. isotetradecanoyl-phosphatidylserine decarboxylase, EC 4.1.1.65
   H+ + Phosphatidylserine (12-methyl-tridecanoyl, iso-C14) => CO2 + Phosphatidylethanolamine (12-methyl-tridecanoyl, iso-C14)  (cytosol)
   Genes: KES_RS0122635
   MetaNetX MNXR28691

109. isopentadecanoyl-glycerol-3-phosphate O-acyltransferase, EC 2.3.1.15
   Glycerol 3-phosphate + H+ + fa3coa,Iso-C15:0 CoA Isopentadecanoyl-CoA => 1-isopentadecanoyl-sn-glycerol 3-phosphate (13-methyl-tetradecanoyl, iso-C15) + CoA  (cytosol)
   Genes: KES_RS0117295 or (KES_RS0120165 and KES_RS0119365)
   MetaNetX MNXR28665

110. isopentadecanoyl-1-acylglycerol-3-phosphate O-acyltransferase, EC 2.3.1.51
   1-isopentadecanoyl-sn-glycerol 3-phosphate (13-methyl-tetradecanoyl, iso-C15) + fa3coa,Iso-C15:0 CoA Isopentadecanoyl-CoA => CoA + H+ + 1,2-diisopentadecanoyl-sn-glycerol 3-phosphate (13-methyl-tetradecanoyl, iso-C15)  (cytosol)
   Genes: KES_RS0119160
   MetaNetX MNXR28674

111. isopentadecanoyl-phosphatidate cytidylyltransferase, EC 2.7.7.41
   CTP + H+ + 1,2-diisopentadecanoyl-sn-glycerol 3-phosphate (13-methyl-tetradecanoyl, iso-C15) => CDP-1,2-diisopentadecanoylglycerol (13-methyl-tetradecanoyl, iso-C15) + Diphosphate  (cytosol)
   Genes: KES_RS0105190 or KES_RS0114030
   MetaNetX MNXR80504

112. isopentadecanoyl-CDPdiacylglycerolsn-glycerol-3-phosphate 3-phosphatidyltransferase, EC 2.7.8.5
   CDP-1,2-diisopentadecanoylglycerol (13-methyl-tetradecanoyl, iso-C15) + Glycerol 3-phosphate => CMP + H+ + Phosphatidylglycerophosphate (13-methyltetradecanoyl, iso-C15)  (cytosol)
   Genes: KES_RS0107810 or KES_RS0114035
   MetaNetX MNXR28719

113. isopentadecanoyl-Phosphatidylglycerophosphate phosphohydrolase, EC 3.1.3.27
   H2O + Phosphatidylglycerophosphate (13-methyltetradecanoyl, iso-C15) => Phosphatidylglycerol (13-methyltetradecanoyl, iso-C15) + phosphate  (cytosol)
   Genes: KES_RS0101115 or KES_RS0111275
   MetaNetX MNXR28725

114. isopentadecanoyl-CDPdiacylglycerol-serine O-phosphatidyltransferase, EC 2.7.8.8
   CDP-1,2-diisopentadecanoylglycerol (13-methyl-tetradecanoyl, iso-C15) + L-serine => CMP + H+ + Phosphatidylserine (13-methyl-tetradecanoyl, iso-C15)  (cytosol)
   Genes: KES_RS0109535
   MetaNetX MNXR28686

115. isopentadecanoyl-phosphatidylserine decarboxylase, EC 4.1.1.65
   H+ + Phosphatidylserine (13-methyl-tetradecanoyl, iso-C15) => CO2 + Phosphatidylethanolamine (13-methyl-tetradecanoyl, iso-C15)  (cytosol)
   Genes: KES_RS0122635
   MetaNetX MNXR28692

116. isohexadecanoyl-glycerol-3-phosphate O-acyltransferase, EC 2.3.1.15
   Glycerol 3-phosphate + H+ + fa6coa,Iso-C16:0 CoA Isohexadecanoyl-CoA => 1-isohexadecanoyl-sn-glycerol 3-phosphate (14-methyl-pentadecanoyl, iso-C16) + CoA  (cytosol)
   Genes: KES_RS0117295 or (KES_RS0120165 and KES_RS0119365)
   MetaNetX MNXR28667

117. isohexadecanoyl-1-acylglycerol-3-phosphate O-acyltransferase, EC 2.3.1.51
   1-isohexadecanoyl-sn-glycerol 3-phosphate (14-methyl-pentadecanoyl, iso-C16) + fa6coa,Iso-C16:0 CoA Isohexadecanoyl-CoA => CoA + H+ + 1,2-diisohexadecanoyl-sn-glycerol 3-phosphate (14-methyl-pentadecanoyl, iso-C16)  (cytosol)
   Genes: KES_RS0119160
   MetaNetX MNXR28676

118. isohexadecanoyl-phosphatidate cytidylyltransferase, EC 2.7.7.41
   CTP + H+ + 1,2-diisohexadecanoyl-sn-glycerol 3-phosphate (14-methyl-pentadecanoyl, iso-C16) => CDP-1,2-diisohexadecanoylglycerol (14-methyl-pentadecanoyl, iso-C16) + Diphosphate  (cytosol)
   Genes: KES_RS0114030 or KES_RS0105190
   MetaNetX MNXR80506

119. isohexadecanoyl-CDPdiacylglycerolsn-glycerol-3-phosphate 3-phosphatidyltransferase, EC 2.7.8.5
   CDP-1,2-diisohexadecanoylglycerol (14-methyl-pentadecanoyl, iso-C16) + Glycerol 3-phosphate => CMP + H+ + Phosphatidylglycerophosphate (14-methylpentadecanoyl, iso-C16)  (cytosol)
   Genes: KES_RS0114035 or KES_RS0107810
   MetaNetX MNXR28721

120. isohexadecanoyl-Phosphatidylglycerophosphate phosphohydrolase, EC 3.1.3.27
   H2O + Phosphatidylglycerophosphate (14-methylpentadecanoyl, iso-C16) => Phosphatidylglycerol (14-methylpentadecanoyl, iso-C16) + phosphate  (cytosol)
   Genes: KES_RS0101115 or KES_RS0111275
   MetaNetX MNXR28727

121. isohexadecanoyl-CDPdiacylglycerol-serine O-phosphatidyltransferase, EC 2.7.8.8
   CDP-1,2-diisohexadecanoylglycerol (14-methyl-pentadecanoyl, iso-C16) + L-serine => CMP + H+ + Phosphatidylserine (14-methyl-pentadecanoyl, iso-C16)  (cytosol)
   Genes: KES_RS0109535
   MetaNetX MNXR28688

122. isohexadecanoyl-phosphatidylserine decarboxylase, EC 4.1.1.65
   H+ + Phosphatidylserine (14-methyl-pentadecanoyl, iso-C16) => CO2 + Phosphatidylethanolamine (14-methyl-pentadecanoyl, iso-C16)  (cytosol)
   Genes: KES_RS0122635
   MetaNetX MNXR28694

123. isoheptadecanoyl-glycerol-3-phosphate O-acyltransferase, EC 2.3.1.15
   Glycerol 3-phosphate + fa11coa, Iso-C17:0 CoA Isoheptadecanoyl-CoA => 1-isoheptadecanoyl-sn-glycerol 3-phosphate (15-methyl-hexadecanoyl, iso-C17) + CoA  (cytosol)
   Genes: KES_RS0117295 or (KES_RS0120165 and KES_RS0119365)
   MetaNetX MNXR28662

124. isoheptadecanoyl-1-acylglycerol-3-phosphate O-acyltransferase, EC 2.3.1.51
   1-isoheptadecanoyl-sn-glycerol 3-phosphate (15-methyl-hexadecanoyl, iso-C17) + fa11coa, Iso-C17:0 CoA Isoheptadecanoyl-CoA => CoA + 1,2-diisoheptadecanoyl-sn-glycerol 3-phosphate (15-methyl-hexadecanoyl, iso-C17)  (cytosol)
   Genes: KES_RS0119160
   MetaNetX MNXR28672

125. isoheptadecanoyl-phosphatidate cytidylyltransferase, EC 2.7.7.41
   CTP + H+ + 1,2-diisoheptadecanoyl-sn-glycerol 3-phosphate (15-methyl-hexadecanoyl, iso-C17) => CDP-1,2-diisoheptadecanoylglycerol (15-methyl-hexadecanoyl, iso-C17) + Diphosphate  (cytosol)
   Genes: KES_RS0114030 or KES_RS0105190
   MetaNetX MNXR80501

126. isoheptadecanoyl-CDPdiacylglycerolsn-glycerol-3-phosphate 3-phosphatidyltransferase, EC 2.7.8.5
   CDP-1,2-diisoheptadecanoylglycerol (15-methyl-hexadecanoyl, iso-C17) + Glycerol 3-phosphate => CMP + H+ + Phosphatidylglycerophosphate (15-methyl-hexadecanoyl, iso-C17)  (cytosol)
   Genes: KES_RS0114035 or KES_RS0107810
   MetaNetX MNXR28716

127. isoheptadecanoyl-Phosphatidylglycerophosphate phosphohydrolase, EC 3.1.3.27
   H2O + Phosphatidylglycerophosphate (15-methyl-hexadecanoyl, iso-C17) => Phosphatidylglycerol (15-methyl-hexadecanoyl, iso-C17) + phosphate  (cytosol)
   Genes: KES_RS0101115 or KES_RS0111275
   MetaNetX MNXR28722

128. isoheptadecanoyl-CDPdiacylglycerol-serine O-phosphatidyltransferase, EC 2.7.8.8
   CDP-1,2-diisoheptadecanoylglycerol (15-methyl-hexadecanoyl, iso-C17) + L-serine => CMP + H+ + Phosphatidylserine (15-methyl-hexadecanoyl, iso-C17)  (cytosol)
   Genes: KES_RS0109535
   MetaNetX MNXR28683

129. isoheptadecanoyl-phosphatidylserine decarboxylase, EC 4.1.1.65
   H+ + Phosphatidylserine (15-methyl-hexadecanoyl, iso-C17) => CO2 + Phosphatidylethanolamine (15-methyl-hexadecanoyl, iso-C17)  (cytosol)
   Genes: KES_RS0122635
   MetaNetX MNXR28689

130. Glycerol-3-Phosphate Dehydrogenase (NAD), EC 1.1.1.94
   Glycerol 3-phosphate + NAD+ <=> Dihydroxyacetone phosphate + H+ + NADH  (cytosol)
   Genes: KES_RS0114210
   MetaNetX MNXR2438

131. Alkaline Phosphatase, EC 3.1.3.1
   Dihydroxyacetone phosphate + H2O => glycerone + phosphate  (cytosol)
   Genes: KES_RS0100940
   MetaNetX MNXR662

132. glycerol-3-phosphate dehydrogenase (NADP), EC 1.1.1.94
   Glycerol 3-phosphate + NADP+ => Dihydroxyacetone phosphate + H+ + NADPH  (cytosol)
   Genes: KES_RS0114210
   Rhea 11099; KEGG R00844; MetaNetX MNXR99877

133. glycerol-3-phosphate dehydrogenase (ubiquinone-8), EC 1.1.99.5
   Glycerol 3-phosphate + Ubiquinone-8 => Dihydroxyacetone phosphate + Ubiquinol-8  (cytosol)
   Genes: KES_RS0101960 or (KES_RS0106230 and KES_RS0106225)
   MetaNetX MNXR69074

134. glycerol-3-phosphate dehydrogenase (menaquinone-8), EC 1.1.99.5
   Glycerol 3-phosphate + Menaquinone 8 => Dihydroxyacetone phosphate + Menaquinol 8  (cytosol)
   Genes: KES_RS0101960 or (KES_RS0106230 and KES_RS0106225)
   MetaNetX MNXR26706

135. glycerol-3-phosphate dehydrogenase (demethylmenaquinone-8), EC 1.1.99.5
   2-Demethylmenaquinone 8 + Glycerol 3-phosphate => 2-Demethylmenaquinol 8 + Dihydroxyacetone phosphate  (cytosol)
   Genes: KES_RS0101960 or (KES_RS0106225 and KES_RS0106230)
   MetaNetX MNXR69075

136. glycerol 3 phosphate dehydrogenase FAD irreversible
   FAD + Glycerol 3-phosphate => Dihydroxyacetone phosphate + FADH2  (cytosol)
   Genes: KES_RS0106230 or KES_RS0101960 or KES_RS0106225

137. Phosphatidylserine syntase (n-C14:0), EC 2.7.8.8
   CDP-1,2-ditetradecanoylglycerol + L-serine => CMP + H+ + phosphatidylserine (ditetradecanoyl, n-C14:0)  (cytosol)
   Genes: KES_RS0109535
   MetaNetX MNXR69813

138. Phosphatidylserine decarboxylase (n-C14:0), EC 4.1.1.65
   H+ + phosphatidylserine (ditetradecanoyl, n-C14:0) => CO2 + phosphatidylethanolamine (ditetradecanoyl, n-C14:0)  (cytosol)
   Genes: KES_RS0122635
   MetaNetX MNXR69802

139. 6-carboxyhexanoate-CoA ligase, EC 6.2.1.14
   ATP + CoA + Pimelate => AMP + Pimeloyl-CoA + Diphosphate  (cytosol)
   MetaNetX MNXR1141

140. diacylglycerol kinase (n-C12:0), EC 2.7.1.107
   1,2-Diacyl-sn-glycerol (didodecanoyl, n-C12:0) + ATP => ADP + H+ + 1,2-didodecanoyl-sn-glycerol 3-phosphate  (cytosol)
   Genes: KES_RS0117290 or KES_RS0117040
   MetaNetX MNXR94179

141. diacylglycerol kinase (n-C14:0), EC 2.7.1.107
   1,2-Diacyl-sn-glycerol (ditetradecanoyl, n-C14:0) + ATP => ADP + H+ + 1,2-ditetradecanoyl-sn-glycerol 3-phosphate  (cytosol)
   Genes: KES_RS0117040 or KES_RS0117290
   MetaNetX MNXR94180

142. diacylglycerol kinase (n-C14:1), EC 2.7.1.107
   1,2-Diacyl-sn-glycerol (ditetradec-7-enoyl, n-C14:1) + ATP => ADP + H+ + 1,2-ditetradec-7-enoyl-sn-glycerol 3-phosphate  (cytosol)
   Genes: KES_RS0117290 or KES_RS0117040
   MetaNetX MNXR94181

143. diacylglycerol kinase (n-C16:0), EC 2.7.1.107
   1,2-Diacyl-sn-glycerol (dihexadecanoyl, n-C16:0) + ATP => ADP + H+ + 1,2-dihexadecanoyl-sn-glycerol 3-phosphate  (cytosol)
   Genes: KES_RS0117040 or KES_RS0117290
   MetaNetX MNXR82117

144. diacylglycerol kinase (n-C16:1), EC 2.7.1.107
   1,2-Diacyl-sn-glycerol (dihexadec-9-enoyl, n-C16:1) + ATP => ADP + H+ + 1,2-dihexadec-9-enoyl-sn-glycerol 3-phosphate  (cytosol)
   Genes: KES_RS0117290 or KES_RS0117040
   MetaNetX MNXR94182

145. diacylglycerol kinase (n-C18:0), EC 2.7.1.107
   1,2-Diacyl-sn-glycerol (dioctadecanoyl, n-C18:0) + ATP => ADP + H+ + 1,2-dioctadecanoyl-sn-glycerol 3-phosphate  (cytosol)
   Genes: KES_RS0117290 or KES_RS0117040
   MetaNetX MNXR94183

146. diacylglycerol kinase (n-C18:1), EC 2.7.1.107
   1,2-Diacyl-sn-glycerol (dioctadec-11-enoyl, n-C18:1) + ATP => ADP + H+ + 1,2-dioctadec-11-enoyl-sn-glycerol 3-phosphate  (cytosol)
   Genes: KES_RS0117290 or KES_RS0117040
   MetaNetX MNXR94184

147. Glycerophosphodiester Phosphodiesterase (Glycerophosphocholine), EC 3.1.4.2, 3.1.4.46
   sn-Glycero-3-phosphocholine + H2O => Choline + Glycerol 3-phosphate + H+  (cytosol)
   Genes: (KES_RS0102075 or KES_RS0111700) or KES_RS0106215
   Rhea 16064; KEGG R01030; MetaNetX MNXR100410

148. anteisoheptadecanoyl-Diacylglycerol kinase, EC 2.7.1.107
   1,2-Dianteisoheptadecanoyl-sn-glycerol + ATP => ADP + H+ + 1,2-dianteisoheptadecanoyl-sn-glycerol 3-phosphate (14-methyl-hexadecanoyl, anteiso-C17)  (cytosol)
   Genes: KES_RS0117290 or KES_RS0117040
   MetaNetX MNXR28711

149. anteisopentadecanoyl-Diacylglycerol kinase, EC 2.7.1.107
   1,2-Dianteisopentadecanoyl-sn-glycerol + ATP => ADP + H+ + 1,2-dianteisopentadecanoyl-sn-glycerol 3-phosphate (12-methyl-tetradecanoyl, anteiso-C15)  (cytosol)
   Genes: KES_RS0117040 or KES_RS0117290
   MetaNetX MNXR28714

150. isoheptadecanoyl-Diacylglycerol kinase, EC 2.7.1.107
   1,2-Diisoheptadecanoyl-sn-glycerol + ATP => ADP + H+ + 1,2-diisoheptadecanoyl-sn-glycerol 3-phosphate (15-methyl-hexadecanoyl, iso-C17)  (cytosol)
   Genes: KES_RS0117290 or KES_RS0117040
   MetaNetX MNXR28710

151. isohexadecanoyl-Diacylglycerol kinase, EC 2.7.1.107
   1,2-Diisohexadecanoyl-sn-glycerol + ATP => ADP + H+ + 1,2-diisohexadecanoyl-sn-glycerol 3-phosphate (14-methyl-pentadecanoyl, iso-C16)  (cytosol)
   Genes: KES_RS0117290 or KES_RS0117040
   MetaNetX MNXR28715

152. isopentadecanoyl-Diacylglycerol kinase, EC 2.7.1.107
   1,2-Diisopentadecanoyl-sn-glycerol + ATP => ADP + H+ + 1,2-diisopentadecanoyl-sn-glycerol 3-phosphate (13-methyl-tetradecanoyl, iso-C15)  (cytosol)
   Genes: KES_RS0117290 or KES_RS0117040
   MetaNetX MNXR28713

153. isotetradecanoyl-Diacylglycerol kinase, EC 2.7.1.107
   1,2-Diisotetradecanoyl-sn-glycerol + ATP => ADP + H+ + 1,2-diisotetradecanoyl-sn-glycerol 3-phosphate (12-methyl-tridecanoyl, iso-C14)  (cytosol)
   Genes: KES_RS0117290 or KES_RS0117040
   MetaNetX MNXR28712

154. Lysophospholipase L1 (2-acylglycerophosphoethanolamine, n-C12:0), EC 3.1.1.5
   1-Acyl-sn-glycero-3-phosphoethanolamine (n-C12:0) + H2O => laurate + sn-Glycero-3-phosphoethanolamine + H+  (cytosol)
   Genes: KES_RS0100140
   MetaNetX MNXR94194

155. Glycerophosphodiester phosphodiesterase (Glycerophosphoethanolamine), EC 3.1.4.46
   sn-Glycero-3-phosphoethanolamine + H2O => Ethanolamine + Glycerol 3-phosphate + H+  (cytosol)
   Genes: (KES_RS0102075 or KES_RS0111700) or KES_RS0106215
   MetaNetX MNXR2803

156. Lysophospholipase L1 (2-acylglycerophosphoethanolamine, n-C14:0), EC 3.1.1.5
   1-Acyl-sn-glycero-3-phosphoethanolamine (n-C14:0) + H2O => sn-Glycero-3-phosphoethanolamine + H+ + tetradecanoate (n-C14:0)  (cytosol)
   Genes: KES_RS0100140
   MetaNetX MNXR3277

157. Lysophospholipase L1 (2-acylglycerophosphoethanolamine, n-C14:1), EC 3.1.1.5
   1-Acyl-sn-glycero-3-phosphoethanolamine (n-C14:1) + H2O => sn-Glycero-3-phosphoethanolamine + H+ + tetradecenoate (n-C14:1)  (cytosol)
   Genes: KES_RS0100140
   MetaNetX MNXR94195

158. Lysophospholipase L1 (2-acylglycerophosphoethanolamine, n-C16:0), EC 3.1.1.5
   1-Acyl-sn-glycero-3-phosphoethanolamine (n-C16:0) + H2O => sn-Glycero-3-phosphoethanolamine + H+ + Hexadecanoate (n-C16:0)  (cytosol)
   Genes: KES_RS0100140
   MetaNetX MNXR3279

159. Lysophospholipase L1 (2-acylglycerophosphoethanolamine, n-C16:1), EC 3.1.1.5
   1-Acyl-sn-glycero-3-phosphoethanolamine (n-C16:1) + H2O => sn-Glycero-3-phosphoethanolamine + H+ + Hexadecenoate (n-C16:1)  (cytosol)
   Genes: KES_RS0100140
   MetaNetX MNXR94196

160. Lysophospholipase L1 (2-acylglycerophosphoethanolamine, n-C18:0), EC 3.1.1.5
   1-Acyl-sn-glycero-3-phosphoethanolamine (n-C18:0) + H2O => sn-Glycero-3-phosphoethanolamine + H+ + octadecanoate (n-C18:0)  (cytosol)
   Genes: KES_RS0100140
   MetaNetX MNXR80382

161. Lysophospholipase L1 (2-acylglycerophosphoethanolamine, n-C18:1), EC 3.1.1.5
   1-Acyl-sn-glycero-3-phosphoethanolamine (n-C18:1) + H2O => sn-Glycero-3-phosphoethanolamine + H+ + octadecenoate (n-C18:1)  (cytosol)
   Genes: KES_RS0100140
   MetaNetX MNXR80383

162. Lysophospholipase L1 (2-acylglycerophosphoglycerol, n-C12:0), EC 3.1.1.5
   1-Acyl-sn-glycero-3-phosphoglycerol (n-C12:0) + H2O => laurate + Glycerophosphoglycerol + H+  (cytosol)
   Genes: KES_RS0100140
   MetaNetX MNXR94197

163. Glycerophosphodiester phosphodiesterase (Glycerophosphoglycerol), EC 3.1.4.46
   Glycerophosphoglycerol + H2O => Glycerol 3-phosphate + Glycerol + H+  (cytosol)
   Genes: (KES_RS0111700 or KES_RS0102075) or KES_RS0106215
   MetaNetX MNXR69183

164. Lysophospholipase L1 (2-acylglycerophosphoglycerol, n-C14:0), EC 3.1.1.5
   1-Acyl-sn-glycero-3-phosphoglycerol (n-C14:0) + H2O => Glycerophosphoglycerol + H+ + tetradecanoate (n-C14:0)  (cytosol)
   Genes: KES_RS0100140
   MetaNetX MNXR94198

165. Lysophospholipase L1 (2-acylglycerophosphoglycerol, n-C14:1), EC 3.1.1.5
   1-Acyl-sn-glycero-3-phosphoglycerol (n-C14:1) + H2O => Glycerophosphoglycerol + H+ + tetradecenoate (n-C14:1)  (cytosol)
   Genes: KES_RS0100140
   MetaNetX MNXR94199

166. Lysophospholipase L1 (2-acylglycerophosphoglycerol, n-C16:0), EC 3.1.1.5
   1-Acyl-sn-glycero-3-phosphoglycerol (n-C16:0) + H2O => Glycerophosphoglycerol + H+ + Hexadecanoate (n-C16:0)  (cytosol)
   Genes: KES_RS0100140
   MetaNetX MNXR94200

167. Lysophospholipase L1 (2-acylglycerophosphoglycerol, n-C16:1), EC 3.1.1.5
   1-Acyl-sn-glycero-3-phosphoglycerol (n-C16:1) + H2O => Glycerophosphoglycerol + H+ + Hexadecenoate (n-C16:1)  (cytosol)
   Genes: KES_RS0100140
   MetaNetX MNXR94201

168. Lysophospholipase L1 (2-acylglycerophosphoglycerol, n-C18:0), EC 3.1.1.5
   1-Acyl-sn-glycero-3-phosphoglycerol (n-C18:0) + H2O => Glycerophosphoglycerol + H+ + octadecanoate (n-C18:0)  (cytosol)
   Genes: KES_RS0100140
   MetaNetX MNXR94202

169. Lysophospholipase L1 (2-acylglycerophosphoglycerol, n-C18:1), EC 3.1.1.5
   1-Acyl-sn-glycero-3-phosphoglycerol (n-C18:1) + H2O => Glycerophosphoglycerol + H+ + octadecenoate (n-C18:1)  (cytosol)
   Genes: KES_RS0100140
   MetaNetX MNXR69346

170. Lysophospholipase L2 (2-acylglycerophosphotidate, n-C12:0), EC 3.1.1.5
   2-dodecanoyl-sn-glycerol 3-phosphate + H2O => laurate + Glycerol 3-phosphate + 2 H+  (cytosol)
   Genes: KES_RS0100140
   MetaNetX MNXR69347

171. Lysophospholipase L2 (2-acylglycerophosphotidate, n-C14:0), EC 3.1.1.5
   2-tetradecanoyl-sn-glycerol 3-phosphate + H2O => Glycerol 3-phosphate + 2 H+ + tetradecanoate (n-C14:0)  (cytosol)
   Genes: KES_RS0100140
   MetaNetX MNXR69348

172. Lysophospholipase L2 (2-acylglycerophosphotidate, n-C14:1), EC 3.1.1.5
   2-tetradec-7-enoyl-sn-glycerol 3-phosphate + H2O => Glycerol 3-phosphate + 2 H+ + tetradecenoate (n-C14:1)  (cytosol)
   Genes: KES_RS0100140
   MetaNetX MNXR69349

173. Lysophospholipase L2 (2-acylglycerophosphotidate, n-C16:0), EC 3.1.1.5
   2-hexadecanoyl-sn-glycerol 3-phosphate + H2O => Glycerol 3-phosphate + 2 H+ + Hexadecanoate (n-C16:0)  (cytosol)
   Genes: KES_RS0100140
   MetaNetX MNXR83224

174. Lysophospholipase L2 (2-acylglycerophosphotidate, n-C16:1), EC 3.1.1.5
   2-hexadec-9-enoyl-sn-glycerol 3-phosphate + H2O => Glycerol 3-phosphate + 2 H+ + Hexadecenoate (n-C16:1)  (cytosol)
   Genes: KES_RS0100140
   MetaNetX MNXR80385

175. Lysophospholipase L2 (2-acylglycerophosphotidate, n-C18:0), EC 3.1.1.5
   2-octadecanoyl-sn-glycerol 3-phosphate + H2O => Glycerol 3-phosphate + 2 H+ + octadecanoate (n-C18:0)  (cytosol)
   Genes: KES_RS0100140
   MetaNetX MNXR83225

176. Lysophospholipase L2 (2-acylglycerophosphotidate, n-C18:1), EC 3.1.1.5
   2-octadec-11-enoyl-sn-glycerol 3-phosphate + H2O => Glycerol 3-phosphate + 2 H+ + octadecenoate (n-C18:1)  (cytosol)
   Genes: KES_RS0100140
   MetaNetX MNXR69352

177. Lysophospholipase L2 (2-acylglycerophosphoethanolamine, n-C12:0), EC 3.1.1.5
   2-Acyl-sn-glycero-3-phosphoethanolamine (n-C12:0) + H2O => laurate + sn-Glycero-3-phosphoethanolamine + H+  (cytosol)
   Genes: KES_RS0100140
   MetaNetX MNXR94217

178. Lysophospholipase L2 (2-acylglycerophosphoethanolamine, n-C14:0), EC 3.1.1.5
   2-Acyl-sn-glycero-3-phosphoethanolamine (n-C14:0) + H2O => sn-Glycero-3-phosphoethanolamine + H+ + tetradecanoate (n-C14:0)  (cytosol)
   Genes: KES_RS0100140
   MetaNetX MNXR3312

179. Lysophospholipase L2 (2-acylglycerophosphoethanolamine, n-C14:1), EC 3.1.1.5
   2-Acyl-sn-glycero-3-phosphoethanolamine (n-C14:1) + H2O => sn-Glycero-3-phosphoethanolamine + H+ + tetradecenoate (n-C14:1)  (cytosol)
   Genes: KES_RS0100140
   MetaNetX MNXR94218

180. Lysophospholipase L2 (2-acylglycerophosphoethanolamine, n-C16:0), EC 3.1.1.5
   2-Acyl-sn-glycero-3-phosphoethanolamine (n-C16:0) + H2O => sn-Glycero-3-phosphoethanolamine + H+ + Hexadecanoate (n-C16:0)  (cytosol)
   Genes: KES_RS0100140
   MetaNetX MNXR69370

181. Lysophospholipase L2 (2-acylglycerophosphoethanolamine, n-C16:1), EC 3.1.1.5
   2-Acyl-sn-glycero-3-phosphoethanolamine (n-C16:1) + H2O => sn-Glycero-3-phosphoethanolamine + H+ + Hexadecenoate (n-C16:1)  (cytosol)
   Genes: KES_RS0100140
   MetaNetX MNXR94219

182. Lysophospholipase L2 (2-acylglycerophosphoethanolamine, n-C18:0), EC 3.1.1.5
   2-Acyl-sn-glycero-3-phosphoethanolamine (n-C18:0) + H2O => sn-Glycero-3-phosphoethanolamine + H+ + octadecanoate (n-C18:0)  (cytosol)
   Genes: KES_RS0100140
   MetaNetX MNXR69371

183. Lysophospholipase L2 (2-acylglycerophosphoethanolamine, n-C18:1), EC 3.1.1.5
   2-Acyl-sn-glycero-3-phosphoethanolamine (n-C18:1) + H2O => sn-Glycero-3-phosphoethanolamine + H+ + octadecenoate (n-C18:1)  (cytosol)
   Genes: KES_RS0100140
   MetaNetX MNXR94220

184. Lysophospholipase L2 (2-acylglycerophosphoglycerol, n-C12:0), EC 3.1.1.5
   2-Acyl-sn-glycero-3-phosphoglycerol (n-C12:0) + H2O => laurate + Glycerophosphoglycerol + H+  (cytosol)
   Genes: KES_RS0100140
   MetaNetX MNXR94221

185. Lysophospholipase L2 (2-acylglycerophosphoglycerol, n-C14:0), EC 3.1.1.5
   2-Acyl-sn-glycero-3-phosphoglycerol (n-C14:0) + H2O => Glycerophosphoglycerol + H+ + tetradecanoate (n-C14:0)  (cytosol)
   Genes: KES_RS0100140
   MetaNetX MNXR94222

186. Lysophospholipase L2 (2-acylglycerophosphoglycerol, n-C14:1), EC 3.1.1.5
   2-Acyl-sn-glycero-3-phosphoglycerol (n-C14:1) + H2O => Glycerophosphoglycerol + H+ + tetradecenoate (n-C14:1)  (cytosol)
   Genes: KES_RS0100140
   MetaNetX MNXR94223

187. Lysophospholipase L2 (2-acylglycerophosphoglycerol, n-C16:0), EC 3.1.1.5
   2-Acyl-sn-glycero-3-phosphoglycerol (n-C16:0) + H2O => Glycerophosphoglycerol + H+ + Hexadecanoate (n-C16:0)  (cytosol)
   Genes: KES_RS0100140
   MetaNetX MNXR94224

188. Lysophospholipase L2 (2-acylglycerophosphoglycerol, n-C16:1), EC 3.1.1.5
   2-Acyl-sn-glycero-3-phosphoglycerol (n-C16:1) + H2O => Glycerophosphoglycerol + H+ + Hexadecenoate (n-C16:1)  (cytosol)
   Genes: KES_RS0100140
   MetaNetX MNXR94225

189. Lysophospholipase L2 (2-acylglycerophosphoglycerol, n-C18:0), EC 3.1.1.5
   2-Acyl-sn-glycero-3-phosphoglycerol (n-C18:0) + H2O => Glycerophosphoglycerol + H+ + octadecanoate (n-C18:0)  (cytosol)
   Genes: KES_RS0100140
   MetaNetX MNXR94226

190. Lysophospholipase L2 (2-acylglycerophosphoglycerol, n-C18:1), EC 3.1.1.5
   2-Acyl-sn-glycero-3-phosphoglycerol (n-C18:1) + H2O => Glycerophosphoglycerol + H+ + octadecenoate (n-C18:1)  (cytosol)
   Genes: KES_RS0100140
   MetaNetX MNXR94227